Folate biosynthesis in Lachnospira eligens ATCC 27750
Subsystem of . (ModelSEED/MicrobiomeNotebooks), a genome-scale metabolic model of Lachnospira eligens ATCC 27750. It holds 17 reactions and 8 genes.
The model file names no subsystems; reactions are grouped by the subsystem or pathway that their identifiers have in BiGG, VMH, KEGG or MetaCyc, so a group may be only a fragment of its pathway.

reaction | equation | compartment | EC | gene rule | PMID
rxn01313_c0: 5,6,7,8-tetrahydrobiopterin:NAD+ oxidoreductase | NADH + H+ + Dihydrobiopterin <=> NAD + Tetrahydrobiopterin | cytosol | 1.5.1.34, 1.6.99.7 | OIBLLI_10735 | -
rxn01314_c0: 5,6,7,8-tetrahydrobiopterin:NADP+ oxidoreductase | NADPH + H+ + Dihydrobiopterin <=> NADP + Tetrahydrobiopterin | cytosol | 1.5.1.34 | OIBLLI_10735 | -
rxn00302_c0: GTP 8,9-hydrolase | H2O + GTP => Formamidopyrimidine nucleoside triphosphate | cytosol | 3.5.4.16 | OIBLLI_11330 | -
rxn03419_c0: formamidopyrimidine nucleoside triphosphate amidohydrolase | H2O + Formamidopyrimidine nucleoside triphosphate <=> Formate + H+ + 2,5-Diaminopyrimidine nucleoside triphosphate | cytosol | 3.5.4.16 | OIBLLI_11330 | -
rxn03421_c0: 2,5-Diaminopyrimidine nucleoside triphosphate mutase | 2,5-Diaminopyrimidine nucleoside triphosphate <=> 2,5-Diamino-6-(5'-triphosphoryl-3',4'-trihydroxy-2'-oxopentyl)- amino-4-oxopyrimidine | cytosol | 3.5.4.16 | OIBLLI_11330 | -
rxn03174_c0: 2-Amino-4-hydroxy-6-(erythro-1,2,3-trihydroxypropyl) dihydropteridine triphosphate hydrolase | 2,5-Diamino-6-(5'-triphosphoryl-3',4'-trihydroxy-2'-oxopentyl)- amino-4-oxopyrimidine => H2O + 7,8-Dihydroneopterin 3'-triphosphate | cytosol | 3.5.4.16 | OIBLLI_11330 | -
rxn16806_c0: 7,8-dihydroneopterin 3'-triphosphate acetaldehyde-lyase (6-carboxy-5,6,7,8-tetrahydropterin and triphosphate-forming) | H2O + 7,8-Dihydroneopterin 3'-triphosphate <=> H+ + Acetaldehyde + Triphosphate + 2-amino-4-oxo-3,4,5,6,7,8-hexahydropteridine-6-carboxylate | cytosol | 4.1.2.50 | OIBLLI_11340 or OIBLLI_12730 | -
rxn39964_c0: 6-carboxy-5,6,7,8-tetrahydropterin ammonia-lyase | H+ + 2-amino-4-oxo-3,4,5,6,7,8-hexahydropteridine-6-carboxylate => NH3 + 2-amino-4-oxo-4,7-dihydro-3H-pyrrolo[2,3-d]pyrimidine-5-carboxylate | cytosol | 4.3.99.3 | OIBLLI_11335 | -
rxn16824_c0: 7-carboxy-7-carbaguanine:ammonia ligase (ADP-forming) | ATP + NH3 + 2-amino-4-oxo-4,7-dihydro-3H-pyrrolo[2,3-d]pyrimidine-5-carboxylate => H2O + ADP + Phosphate + H+ + 7-Cyano-7-deazaguanine | cytosol | 6.3.4.20 | OIBLLI_11325 | -
rxn07436_c0: 7-aminomethyl-7-carbaguanine:NADP+ oxidoreductase | 2 NADP + Base Q <=> 2 NADPH + 3 H+ + 7-Cyano-7-deazaguanine | cytosol | 1.7.1.13 | OIBLLI_11320 | -
rxn03167_c0: 2-Amino-4-hydroxy-6-(erythro-1,2,3-trihydroxypropyl) dihydropteridine triphosphate phosphohydrolase (alkaline optimum) | 3 H2O + 7,8-Dihydroneopterin 3'-triphosphate => 3 Phosphate + 3 H+ + Dihydroneopterin | cytosol | 3.1.3.1 | - | -
rxn02504_c0: 2-amino-4-hydroxy-6-(D-erythro-1,2,3-trihydroxypropyl)-7,8-dihydropteridine glycolaldehyde-lyase | Dihydroneopterin => Glycolaldehyde + 6-hydroxymethyl dihydropterin | cytosol | 4.1.2.25 | - | -
rxn02200_c0: 2-amino-4-hydroxy-6-hydroxymethyl-7,8-dihydropteridine:4-aminobenzoate 2-amino-4-hydroxydihydropteridine-6-methenyltransferase | ABEE + 6-hydroxymethyl dihydropterin => H2O + Dihydropteroate | cytosol | 2.5.1.15 | - | -
rxn01603_c0: 7,8-dihydropteroate:L-glutamate ligase (ADP-forming) | ATP + L-Glutamate + Dihydropteroate => ADP + Phosphate + H+ + Dihydrofolate | cytosol | 6.3.2.12, 6.3.2.17 | OIBLLI_09505 and OIBLLI_09505 | -
rxn01257_c0: chorismate:L-glutamine aminotransferase | L-Glutamine + Chorismate => L-Glutamate + ADC | cytosol | 2.6.1.85 | - | -
rxn00689_c0: Tetrahydrofolate:L-glutamate gamma-ligase (ADP-forming) | ATP + L-Glutamate + Tetrahydrofolate => ADP + Phosphate + H+ + THF-L-glutamate | cytosol | 6.3.2.17 | OIBLLI_09505 | -
rxn03841_c0: 4-amino-4-deoxychorismate pyruvate-lyase | ADC => Pyruvate + H+ + ABEE | cytosol | 4.1.3.38 | - | -

Genes: OIBLLI_11330, OIBLLI_10735, OIBLLI_09505, OIBLLI_11320, OIBLLI_11325, OIBLLI_11335, OIBLLI_11340, OIBLLI_12730